One subsystem of L_lactis_3A (DriesClose/Validation-PaRMMoSaHN), a genome-scale metabolic model of an organism or community that the file does not name: 3 reactions and 27 genes.

reaction | equation | compartment | EC | gene rule | PMID
ATP phosphohydrolase (protein-secreting) | H2O + ATP => Phosphate + H+ + ADP | cytosol | 7.1.2.2, 3.6.3.14 | (EABAIN_09625 and EABAIN_09635) or EABAIN_01215 or EABAIN_01505 or EABAIN_01510 or EABAIN_01770 or EABAIN_01775 or EABAIN_03895 or EABAIN_05365 or EABAIN_05520 or EABAIN_06840 or EABAIN_06845 or EABAIN_09280 or EABAIN_09285 or EABAIN_09605 or EABAIN_09790 | -
phosphate-transporting ATPase | H2O [cytosol] + ATP [cytosol] + Phosphate [extracellular space] => 2 Phosphate [cytosol] + H+ [cytosol] + ADP [cytosol] | several | 3.6.3.27, 3.A.1.7.-, 7.3.2.1 | EABAIN_01715 or EABAIN_02315 or EABAIN_05365 or EABAIN_06205 or EABAIN_09280 or EABAIN_09285 or EABAIN_09605 or EABAIN_09790 or EABAIN_12315 | -
ATP phosphohydrolase (ferric-ion-transporting) | H2O [cytosol] + ATP [cytosol] + fe3 [extracellular space] => Phosphate [cytosol] + H+ [cytosol] + fe3 [cytosol] + ADP [cytosol] | several | 3.6.3.30, 7.2.2.e | EABAIN_01510 or EABAIN_01715 or EABAIN_01860 or EABAIN_01870 or EABAIN_02315 or EABAIN_03895 or EABAIN_04460 or EABAIN_06205 or EABAIN_07085 or EABAIN_07090 or EABAIN_07095 or EABAIN_12835 | -

Subsystem: arsenate detoxification I